Metabolic pathways - Citrobacter portucalensis (part 1 of 10)
KEGG pathway cpot01100
Organism: Citrobacter portucalensis (Prokaryotes > Bacteria > Enterobacteria > Citrobacter)
Genes are placed on KEGG's reference pathway by orthology. The organism may not use every step.
Class: Pathway map

## Fatty acid biosynthesis, elongation (module M00083, complete in this genome)
1. Acetyl-[acyl-carrier protein] + Malonyl-[acyl-carrier protein] <=> Acetoacetyl-[acp]. Acetyl-[acyl-carrier protein] + Malonyl-[acyl-carrier protein] <=> Acetoacetyl-[acp] + CO2 + Acyl-carrier protein (R04355, EC 2.3.1.179, 2.3.1.41). Catalysed by 3-oxoacyl-[acyl-carrier-protein] synthase I: FOB25_12560, fabB (FOB25_18675); 3-oxoacyl-[acyl-carrier-protein] synthase II: fabF (FOB25_02410), FOB25_12545.
2. Acetoacetyl-[acp] <=> (3R)-3-Hydroxybutanoyl-[acyl-carrier protein]. (3R)-3-Hydroxybutanoyl-[acyl-carrier protein] + NADP+ <=> Acetoacetyl-[acp] + NADPH + H+ (R04533, EC 1.1.1.100). Catalysed by 3-oxoacyl-[acyl-carrier protein] reductase: FOB25_02080, fabG (FOB25_02420), FOB25_03415, fabG (FOB25_12550).
3. (3R)-3-Hydroxybutanoyl-[acyl-carrier protein] <=> But-2-enoyl-[acyl-carrier protein]. (3R)-3-Hydroxybutanoyl-[acyl-carrier protein] <=> But-2-enoyl-[acyl-carrier protein] + H2O (R04428, EC 4.2.1.59). Catalysed by 3-hydroxyacyl-[acyl-carrier protein] dehydratase / trans-2-decenoyl-[acyl-carrier protein] isomerase: fabA (FOB25_03005); 3-hydroxyacyl-[acyl-carrier-protein] dehydratase: fabZ (FOB25_06690).
4. But-2-enoyl-[acyl-carrier protein] <=> Butyryl-[acp]. Butyryl-[acp] + NAD+ <=> But-2-enoyl-[acyl-carrier protein] + NADH + H+ (R04429, EC 1.3.1.9). Catalysed by enoyl-[acyl-carrier protein] reductase I: fabI (FOB25_22545); enoyl-[acyl-carrier protein] reductase / trans-2-enoyl-CoA reductase (NAD+): FOB25_11120. Alternatively: Butyryl-[acp] + NADP+ <=> But-2-enoyl-[acyl-carrier protein] + NADPH + H+ (R04430, EC 1.3.1.10). Catalysed by enoyl-[acyl-carrier protein] reductase I: fabI.
5. Butyryl-[acp] + Malonyl-[acyl-carrier protein] <=> 3-Oxohexanoyl-[acp]. Butyryl-[acp] + Malonyl-[acyl-carrier protein] <=> 3-Oxohexanoyl-[acp] + CO2 + Acyl-carrier protein (R04952, EC 2.3.1.179, 2.3.1.41). Catalysed by 3-oxoacyl-[acyl-carrier-protein] synthase I: FOB25_12560, fabB; 3-oxoacyl-[acyl-carrier-protein] synthase II: fabF, FOB25_12545.
6. 3-Oxohexanoyl-[acp] <=> (3R)-3-Hydroxyhexanoyl-[acyl-carrier protein]. (3R)-3-Hydroxyhexanoyl-[acyl-carrier protein] + NADP+ <=> 3-Oxohexanoyl-[acp] + NADPH + H+ (R04953, EC 1.1.1.100). Catalysed by 3-oxoacyl-[acyl-carrier protein] reductase: FOB25_02080, fabG, FOB25_03415.
7. (3R)-3-Hydroxyhexanoyl-[acyl-carrier protein] <=> trans-Hex-2-enoyl-[acp]. (3R)-3-Hydroxyhexanoyl-[acyl-carrier protein] <=> trans-Hex-2-enoyl-[acp] + H2O (R04954, EC 4.2.1.59). Catalysed by 3-hydroxyacyl-[acyl-carrier protein] dehydratase / trans-2-decenoyl-[acyl-carrier protein] isomerase: fabA; 3-hydroxyacyl-[acyl-carrier-protein] dehydratase: fabZ.
8. trans-Hex-2-enoyl-[acp] <=> Hexanoyl-[acp]. Hexanoyl-[acp] + NAD+ <=> trans-Hex-2-enoyl-[acp] + NADH + H+ (R04955, EC 1.3.1.9). Catalysed by enoyl-[acyl-carrier protein] reductase I: fabI; enoyl-[acyl-carrier protein] reductase / trans-2-enoyl-CoA reductase (NAD+): FOB25_11120. Alternatively: Hexanoyl-[acp] + NADP+ <=> trans-Hex-2-enoyl-[acp] + NADPH + H+ (R04956, EC 1.3.1.10). Catalysed by enoyl-[acyl-carrier protein] reductase I: fabI.
9. Hexanoyl-[acp] + Malonyl-[acyl-carrier protein] <=> 3-Oxooctanoyl-[acp]. Hexanoyl-[acp] + Malonyl-[acyl-carrier protein] <=> 3-Oxooctanoyl-[acp] + CO2 + Acyl-carrier protein (R04957, EC 2.3.1.179, 2.3.1.41). Catalysed by 3-oxoacyl-[acyl-carrier-protein] synthase I: FOB25_12560, fabB; 3-oxoacyl-[acyl-carrier-protein] synthase II: fabF, FOB25_12545.
10. 3-Oxooctanoyl-[acp] <=> (3R)-3-Hydroxyoctanoyl-[acyl-carrier protein]. (3R)-3-Hydroxyoctanoyl-[acyl-carrier protein] + NADP+ <=> 3-Oxooctanoyl-[acp] + NADPH + H+ (R04536, EC 1.1.1.100). Catalysed by 3-oxoacyl-[acyl-carrier protein] reductase: FOB25_02080, fabG, FOB25_03415.
11. (3R)-3-Hydroxyoctanoyl-[acyl-carrier protein] <=> trans-Oct-2-enoyl-[acp]. (3R)-3-Hydroxyoctanoyl-[acyl-carrier protein] <=> trans-Oct-2-enoyl-[acp] + H2O (R04537, EC 4.2.1.59). Catalysed by 3-hydroxyacyl-[acyl-carrier protein] dehydratase / trans-2-decenoyl-[acyl-carrier protein] isomerase: fabA; 3-hydroxyacyl-[acyl-carrier-protein] dehydratase: fabZ.
12. trans-Oct-2-enoyl-[acp] <=> Octanoyl-[acp]. Octanoyl-[acp] + NAD+ <=> trans-Oct-2-enoyl-[acp] + NADH + H+ (R04958, EC 1.3.1.9). Catalysed by enoyl-[acyl-carrier protein] reductase I: fabI; enoyl-[acyl-carrier protein] reductase / trans-2-enoyl-CoA reductase (NAD+): FOB25_11120. Alternatively: Octanoyl-[acp] + NADP+ <=> trans-Oct-2-enoyl-[acp] + NADPH + H+ (R04959, EC 1.3.1.10). Catalysed by enoyl-[acyl-carrier protein] reductase I: fabI.
13. Octanoyl-[acp] + Malonyl-[acyl-carrier protein] <=> 3-Oxodecanoyl-[acp]. Octanoyl-[acp] + Malonyl-[acyl-carrier protein] <=> 3-Oxodecanoyl-[acp] + CO2 + Acyl-carrier protein (R04960, EC 2.3.1.179, 2.3.1.41). Catalysed by 3-oxoacyl-[acyl-carrier-protein] synthase I: FOB25_12560, fabB; 3-oxoacyl-[acyl-carrier-protein] synthase II: fabF, FOB25_12545.
14. 3-Oxodecanoyl-[acp] <=> (3R)-3-Hydroxydecanoyl-[acyl-carrier protein]. (3R)-3-Hydroxydecanoyl-[acyl-carrier protein] + NADP+ <=> 3-Oxodecanoyl-[acp] + NADPH (R04534, EC 1.1.1.100). Catalysed by 3-oxoacyl-[acyl-carrier protein] reductase: FOB25_02080, fabG, FOB25_03415.
15. (3R)-3-Hydroxydecanoyl-[acyl-carrier protein] <=> trans-Dec-2-enoyl-[acp]. (3R)-3-Hydroxydecanoyl-[acyl-carrier protein] <=> trans-Dec-2-enoyl-[acp] + H2O (R04535, EC 4.2.1.59). Catalysed by 3-hydroxyacyl-[acyl-carrier protein] dehydratase / trans-2-decenoyl-[acyl-carrier protein] isomerase: fabA; 3-hydroxyacyl-[acyl-carrier-protein] dehydratase: fabZ.
16. trans-Dec-2-enoyl-[acp] <=> Decanoyl-[acp]. Decanoyl-[acp] + NAD+ <=> trans-Dec-2-enoyl-[acp] + NADH + H+ (R04961, EC 1.3.1.9). Catalysed by enoyl-[acyl-carrier protein] reductase I: fabI; enoyl-[acyl-carrier protein] reductase / trans-2-enoyl-CoA reductase (NAD+): FOB25_11120. Alternatively: Decanoyl-[acp] + NADP+ <=> trans-Dec-2-enoyl-[acp] + NADPH + H+ (R04962, EC 1.3.1.10). Catalysed by enoyl-[acyl-carrier protein] reductase I: fabI.
17. Decanoyl-[acp] + Malonyl-[acyl-carrier protein] <=> 3-Oxododecanoyl-[acp]. Decanoyl-[acp] + Malonyl-[acyl-carrier protein] <=> 3-Oxododecanoyl-[acp] + CO2 + Acyl-carrier protein (R04963, EC 2.3.1.179, 2.3.1.41). Catalysed by 3-oxoacyl-[acyl-carrier-protein] synthase I: FOB25_12560, fabB; 3-oxoacyl-[acyl-carrier-protein] synthase II: fabF, FOB25_12545.
18. 3-Oxododecanoyl-[acp] <=> (3R)-3-Hydroxydodecanoyl-[acyl-carrier protein]. (3R)-3-Hydroxydodecanoyl-[acyl-carrier protein] + NADP+ <=> 3-Oxododecanoyl-[acp] + NADPH + H+ (R04964, EC 1.1.1.100). Catalysed by 3-oxoacyl-[acyl-carrier protein] reductase: FOB25_02080, fabG, FOB25_03415.
19. (3R)-3-Hydroxydodecanoyl-[acyl-carrier protein] <=> trans-Dodec-2-enoyl-[acp]. (3R)-3-Hydroxydodecanoyl-[acyl-carrier protein] <=> trans-Dodec-2-enoyl-[acp] + H2O (R04965, EC 4.2.1.59). Catalysed by 3-hydroxyacyl-[acyl-carrier protein] dehydratase / trans-2-decenoyl-[acyl-carrier protein] isomerase: fabA; 3-hydroxyacyl-[acyl-carrier-protein] dehydratase: fabZ.
20. trans-Dodec-2-enoyl-[acp] <=> Dodecanoyl-[acyl-carrier protein]. Dodecanoyl-[acyl-carrier protein] + NAD+ <=> trans-Dodec-2-enoyl-[acp] + NADH + H+ (R04724, EC 1.3.1.9). Catalysed by enoyl-[acyl-carrier protein] reductase I: fabI; enoyl-[acyl-carrier protein] reductase / trans-2-enoyl-CoA reductase (NAD+): FOB25_11120. Alternatively: Dodecanoyl-[acyl-carrier protein] + NADP+ <=> trans-Dodec-2-enoyl-[acp] + NADPH + H+ (R04725, EC 1.3.1.10). Catalysed by enoyl-[acyl-carrier protein] reductase I: fabI.
21. Dodecanoyl-[acyl-carrier protein] + Malonyl-[acyl-carrier protein] <=> 3-Oxotetradecanoyl-[acp]. Dodecanoyl-[acyl-carrier protein] + Malonyl-[acyl-carrier protein] <=> 3-Oxotetradecanoyl-[acp] + CO2 + Acyl-carrier protein (R04726, EC 2.3.1.179, 2.3.1.41). Catalysed by 3-oxoacyl-[acyl-carrier-protein] synthase I: FOB25_12560, fabB; 3-oxoacyl-[acyl-carrier-protein] synthase II: fabF, FOB25_12545.
22. 3-Oxotetradecanoyl-[acp] <=> (3R)-3-Hydroxytetradecanoyl-[acyl-carrier protein]. (3R)-3-Hydroxytetradecanoyl-[acyl-carrier protein] + NADP+ <=> 3-Oxotetradecanoyl-[acp] + NADPH + H+ (R04566, EC 1.1.1.100). Catalysed by 3-oxoacyl-[acyl-carrier protein] reductase: FOB25_02080, fabG, FOB25_03415.
23. (3R)-3-Hydroxytetradecanoyl-[acyl-carrier protein] <=> trans-Tetradec-2-enoyl-[acp]. (3R)-3-Hydroxytetradecanoyl-[acyl-carrier protein] <=> trans-Tetradec-2-enoyl-[acp] + H2O (R04568, EC 4.2.1.59). Catalysed by 3-hydroxyacyl-[acyl-carrier protein] dehydratase / trans-2-decenoyl-[acyl-carrier protein] isomerase: fabA; 3-hydroxyacyl-[acyl-carrier-protein] dehydratase: fabZ.
24. trans-Tetradec-2-enoyl-[acp] <=> Tetradecanoyl-[acp]. Tetradecanoyl-[acp] + NAD+ <=> trans-Tetradec-2-enoyl-[acp] + NADH + H+ (R04966, EC 1.3.1.9). Catalysed by enoyl-[acyl-carrier protein] reductase I: fabI; enoyl-[acyl-carrier protein] reductase / trans-2-enoyl-CoA reductase (NAD+): FOB25_11120. Alternatively: Tetradecanoyl-[acp] + NADP+ <=> trans-Tetradec-2-enoyl-[acp] + NADPH + H+ (R04967, EC 1.3.1.10). Catalysed by enoyl-[acyl-carrier protein] reductase I: fabI.
25. Tetradecanoyl-[acp] + Malonyl-[acyl-carrier protein] <=> 3-Oxohexadecanoyl-[acp]. Tetradecanoyl-[acp] + Malonyl-[acyl-carrier protein] <=> 3-Oxohexadecanoyl-[acp] + CO2 + Acyl-carrier protein (R04968, EC 2.3.1.179, 2.3.1.41). Catalysed by 3-oxoacyl-[acyl-carrier-protein] synthase I: FOB25_12560, fabB; 3-oxoacyl-[acyl-carrier-protein] synthase II: fabF, FOB25_12545.
26. 3-Oxohexadecanoyl-[acp] <=> (3R)-3-Hydroxypalmitoyl-[acyl-carrier protein]. (3R)-3-Hydroxypalmitoyl-[acyl-carrier protein] + NADP+ <=> 3-Oxohexadecanoyl-[acp] + NADPH + H+ (R04543, EC 1.1.1.100). Catalysed by 3-oxoacyl-[acyl-carrier protein] reductase: FOB25_02080, fabG, FOB25_03415.
27. (3R)-3-Hydroxypalmitoyl-[acyl-carrier protein] <=> trans-Hexadec-2-enoyl-[acp]. (3R)-3-Hydroxypalmitoyl-[acyl-carrier protein] <=> trans-Hexadec-2-enoyl-[acp] + H2O (R04544, EC 4.2.1.59). Catalysed by 3-hydroxyacyl-[acyl-carrier protein] dehydratase / trans-2-decenoyl-[acyl-carrier protein] isomerase: fabA; 3-hydroxyacyl-[acyl-carrier-protein] dehydratase: fabZ.
28. trans-Hexadec-2-enoyl-[acp] <=> Hexadecanoyl-[acp]. Hexadecanoyl-[acp] + NAD+ <=> trans-Hexadec-2-enoyl-[acp] + NADH + H+ (R04969, EC 1.3.1.9). Catalysed by enoyl-[acyl-carrier protein] reductase I: fabI; enoyl-[acyl-carrier protein] reductase / trans-2-enoyl-CoA reductase (NAD+): FOB25_11120. Alternatively: Hexadecanoyl-[acp] + NADP+ <=> trans-Hexadec-2-enoyl-[acp] + NADPH + H+ (R04970, EC 1.3.1.10). Catalysed by enoyl-[acyl-carrier protein] reductase I: fabI.

## beta-Oxidation (module M00087, complete in this genome)
1. Palmitoyl-CoA <=> trans-Hexadec-2-enoyl-CoA. Reaction R01279. No gene is listed for this step.
2. trans-Hexadec-2-enoyl-CoA <=> (S)-3-Hydroxyhexadecanoyl-CoA. (S)-3-Hydroxyhexadecanoyl-CoA <=> trans-Hexadec-2-enoyl-CoA + H2O (R04738, EC 4.2.1.17). Catalysed by enoyl-CoA hydratase: FOB25_01995; 3-hydroxyacyl-CoA dehydrogenase / enoyl-CoA hydratase / 3-hydroxybutyryl-CoA epimerase: fadJ (FOB25_18625); 3-hydroxyacyl-CoA dehydrogenase / enoyl-CoA hydratase / 3-hydroxybutyryl-CoA epimerase / enoyl-CoA isomerase: fadB (FOB25_10780).
3. (S)-3-Hydroxyhexadecanoyl-CoA <=> 3-Oxopalmitoyl-CoA. (S)-3-Hydroxyhexadecanoyl-CoA + NAD+ <=> 3-Oxopalmitoyl-CoA + NADH + H+ (R04737, EC 1.1.1.35). Catalysed by 3-hydroxyacyl-CoA dehydrogenase / enoyl-CoA hydratase / 3-hydroxybutyryl-CoA epimerase: fadJ; 3-hydroxyacyl-CoA dehydrogenase / enoyl-CoA hydratase / 3-hydroxybutyryl-CoA epimerase / enoyl-CoA isomerase: fadB.
4. 3-Oxopalmitoyl-CoA <=> Tetradecanoyl-CoA + Acetyl-CoA. Tetradecanoyl-CoA + Acetyl-CoA <=> CoA + 3-Oxopalmitoyl-CoA (R03991, EC 2.3.1.16). Catalysed by acetyl-CoA acyltransferase: fadA (FOB25_10785), fadI (FOB25_18620).
5. Tetradecanoyl-CoA <=> trans-Tetradec-2-enoyl-CoA. Reaction R03990. No gene is listed for this step.
6. trans-Tetradec-2-enoyl-CoA <=> (S)-3-Hydroxytetradecanoyl-CoA. (S)-3-Hydroxytetradecanoyl-CoA <=> trans-Tetradec-2-enoyl-CoA + H2O (R04740, EC 4.2.1.17). Catalysed by enoyl-CoA hydratase: FOB25_01995; 3-hydroxyacyl-CoA dehydrogenase / enoyl-CoA hydratase / 3-hydroxybutyryl-CoA epimerase: fadJ; 3-hydroxyacyl-CoA dehydrogenase / enoyl-CoA hydratase / 3-hydroxybutyryl-CoA epimerase / enoyl-CoA isomerase: fadB.
7. (S)-3-Hydroxytetradecanoyl-CoA <=> 3-Oxotetradecanoyl-CoA. (S)-3-Hydroxytetradecanoyl-CoA + NAD+ <=> 3-Oxotetradecanoyl-CoA + NADH (R04739, EC 1.1.1.35). Catalysed by 3-hydroxyacyl-CoA dehydrogenase / enoyl-CoA hydratase / 3-hydroxybutyryl-CoA epimerase: fadJ; 3-hydroxyacyl-CoA dehydrogenase / enoyl-CoA hydratase / 3-hydroxybutyryl-CoA epimerase / enoyl-CoA isomerase: fadB.
8. 3-Oxotetradecanoyl-CoA <=> Lauroyl-CoA + Acetyl-CoA. Lauroyl-CoA + Acetyl-CoA <=> CoA + 3-Oxotetradecanoyl-CoA (R03858, EC 2.3.1.16). Catalysed by acetyl-CoA acyltransferase: fadA, fadI.
9. Lauroyl-CoA <=> 2-trans-Dodecenoyl-CoA. Reaction R03857. No gene is listed for this step.
10. 2-trans-Dodecenoyl-CoA <=> (S)-3-Hydroxydodecanoyl-CoA. (S)-3-Hydroxydodecanoyl-CoA <=> 2-trans-Dodecenoyl-CoA + H2O (R04170, EC 4.2.1.17). Catalysed by enoyl-CoA hydratase: FOB25_01995; 3-hydroxyacyl-CoA dehydrogenase / enoyl-CoA hydratase / 3-hydroxybutyryl-CoA epimerase: fadJ; 3-hydroxyacyl-CoA dehydrogenase / enoyl-CoA hydratase / 3-hydroxybutyryl-CoA epimerase / enoyl-CoA isomerase: fadB.
11. (S)-3-Hydroxydodecanoyl-CoA <=> 3-Oxododecanoyl-CoA. (S)-3-Hydroxydodecanoyl-CoA + NAD+ <=> 3-Oxododecanoyl-CoA + NADH + H+ (R04741, EC 1.1.1.35). Catalysed by 3-hydroxyacyl-CoA dehydrogenase / enoyl-CoA hydratase / 3-hydroxybutyryl-CoA epimerase: fadJ; 3-hydroxyacyl-CoA dehydrogenase / enoyl-CoA hydratase / 3-hydroxybutyryl-CoA epimerase / enoyl-CoA isomerase: fadB.
12. 3-Oxododecanoyl-CoA <=> Decanoyl-CoA + Acetyl-CoA. Decanoyl-CoA + Acetyl-CoA <=> CoA + 3-Oxododecanoyl-CoA (R04742, EC 2.3.1.16). Catalysed by acetyl-CoA acyltransferase: fadA, fadI.
13. Decanoyl-CoA <=> trans-Dec-2-enoyl-CoA. Reaction R04754. No gene is listed for this step.
14. trans-Dec-2-enoyl-CoA <=> (S)-Hydroxydecanoyl-CoA. (S)-Hydroxydecanoyl-CoA <=> trans-Dec-2-enoyl-CoA + H2O (R04744, EC 4.2.1.17). Catalysed by enoyl-CoA hydratase: FOB25_01995; 3-hydroxyacyl-CoA dehydrogenase / enoyl-CoA hydratase / 3-hydroxybutyryl-CoA epimerase: fadJ; 3-hydroxyacyl-CoA dehydrogenase / enoyl-CoA hydratase / 3-hydroxybutyryl-CoA epimerase / enoyl-CoA isomerase: fadB.
15. (S)-Hydroxydecanoyl-CoA <=> 3-Oxodecanoyl-CoA. Reaction R04743. No gene is listed for this step.
16. 3-Oxodecanoyl-CoA <=> Octanoyl-CoA + Acetyl-CoA. Octanoyl-CoA + Acetyl-CoA <=> CoA + 3-Oxodecanoyl-CoA (R03778, EC 2.3.1.16). Catalysed by acetyl-CoA acyltransferase: fadA, fadI.
17. Octanoyl-CoA <=> trans-Oct-2-enoyl-CoA. Reaction R03777. No gene is listed for this step.
18. trans-Oct-2-enoyl-CoA <=> (S)-3-Hydroxyoctanoyl-CoA. (S)-3-Hydroxyoctanoyl-CoA <=> trans-Oct-2-enoyl-CoA + H2O (R04746, EC 4.2.1.17). Catalysed by enoyl-CoA hydratase: FOB25_01995; 3-hydroxyacyl-CoA dehydrogenase / enoyl-CoA hydratase / 3-hydroxybutyryl-CoA epimerase: fadJ; 3-hydroxyacyl-CoA dehydrogenase / enoyl-CoA hydratase / 3-hydroxybutyryl-CoA epimerase / enoyl-CoA isomerase: fadB.
19. (S)-3-Hydroxyoctanoyl-CoA <=> 3-Oxooctanoyl-CoA. (S)-3-Hydroxyoctanoyl-CoA + NAD+ <=> 3-Oxooctanoyl-CoA + NADH + H+ (R04745, EC 1.1.1.35). Catalysed by 3-hydroxyacyl-CoA dehydrogenase / enoyl-CoA hydratase / 3-hydroxybutyryl-CoA epimerase: fadJ; 3-hydroxyacyl-CoA dehydrogenase / enoyl-CoA hydratase / 3-hydroxybutyryl-CoA epimerase / enoyl-CoA isomerase: fadB.
20. 3-Oxooctanoyl-CoA <=> Hexanoyl-CoA + Acetyl-CoA. Hexanoyl-CoA + Acetyl-CoA <=> CoA + 3-Oxooctanoyl-CoA (R04747, EC 2.3.1.16). Catalysed by acetyl-CoA acyltransferase: fadA, fadI.
21. Hexanoyl-CoA <=> trans-Hex-2-enoyl-CoA. Reaction R04751. No gene is listed for this step.
22. trans-Hex-2-enoyl-CoA <=> (S)-Hydroxyhexanoyl-CoA. (S)-Hydroxyhexanoyl-CoA <=> trans-Hex-2-enoyl-CoA + H2O (R04749, EC 4.2.1.17). Catalysed by enoyl-CoA hydratase: FOB25_01995; 3-hydroxyacyl-CoA dehydrogenase / enoyl-CoA hydratase / 3-hydroxybutyryl-CoA epimerase: fadJ; 3-hydroxyacyl-CoA dehydrogenase / enoyl-CoA hydratase / 3-hydroxybutyryl-CoA epimerase / enoyl-CoA isomerase: fadB.
23. (S)-Hydroxyhexanoyl-CoA <=> 3-Oxohexanoyl-CoA. (S)-Hydroxyhexanoyl-CoA + NAD+ <=> 3-Oxohexanoyl-CoA + NADH + H+ (R04748, EC 1.1.1.35). Catalysed by 3-hydroxyacyl-CoA dehydrogenase / enoyl-CoA hydratase / 3-hydroxybutyryl-CoA epimerase: fadJ; 3-hydroxyacyl-CoA dehydrogenase / enoyl-CoA hydratase / 3-hydroxybutyryl-CoA epimerase / enoyl-CoA isomerase: fadB.
24. 3-Oxohexanoyl-CoA <=> Butanoyl-CoA + Acetyl-CoA. Acetyl-CoA + Butanoyl-CoA <=> CoA + 3-Oxohexanoyl-CoA (R01177, EC 2.3.1.16, 2.3.1.9). Catalysed by acetyl-CoA C-acetyltransferase: FOB25_15945, FOB25_23370; acetyl-CoA acyltransferase: fadA, fadI.
25. Butanoyl-CoA <=> Crotonoyl-CoA. Reaction R01175. No gene is listed for this step.
26. Crotonoyl-CoA <=> (S)-3-Hydroxybutanoyl-CoA. (S)-3-Hydroxybutanoyl-CoA <=> Crotonoyl-CoA + H2O (R03026, EC 4.2.1.17). Catalysed by enoyl-CoA hydratase: FOB25_01995; 3-hydroxyacyl-CoA dehydrogenase / enoyl-CoA hydratase / 3-hydroxybutyryl-CoA epimerase: fadJ; 3-hydroxyacyl-CoA dehydrogenase / enoyl-CoA hydratase / 3-hydroxybutyryl-CoA epimerase / enoyl-CoA isomerase: fadB.
27. (S)-3-Hydroxybutanoyl-CoA <=> Acetoacetyl-CoA. (S)-3-Hydroxybutanoyl-CoA + NAD+ <=> Acetoacetyl-CoA + NADH + H+ (R01975, EC 1.1.1.35). Catalysed by 3-hydroxyacyl-CoA dehydrogenase / enoyl-CoA hydratase / 3-hydroxybutyryl-CoA epimerase: fadJ; 3-hydroxyacyl-CoA dehydrogenase / enoyl-CoA hydratase / 3-hydroxybutyryl-CoA epimerase / enoyl-CoA isomerase: fadB.
28. Acetoacetyl-CoA <=> Acetyl-CoA. 2 Acetyl-CoA <=> CoA + Acetoacetyl-CoA (R00238, EC 2.3.1.16, 2.3.1.9). Catalysed by acetyl-CoA C-acetyltransferase: FOB25_15945, FOB25_23370; acetyl-CoA acyltransferase: fadA, fadI.

## Tetrahydrofolate biosynthesis, GTP => THF (module M00126, complete in this genome)
1. GTP <=> Formamidopyrimidine nucleoside triphosphate. GTP + H2O <=> Formamidopyrimidine nucleoside triphosphate (R00428, EC 3.5.4.16). Catalysed by GTP cyclohydrolase IA: folE (FOB25_19435).
2. Formamidopyrimidine nucleoside triphosphate <=> 2,5-Diaminopyrimidine nucleoside triphosphate. Formamidopyrimidine nucleoside triphosphate + H2O <=> 2,5-Diaminopyrimidine nucleoside triphosphate + Formate (R05046, EC 3.5.4.16). Catalysed by GTP cyclohydrolase IA: folE.
3. 2,5-Diaminopyrimidine nucleoside triphosphate <=> 2,5-Diamino-6-(5'-triphosphoryl-3',4'-trihydroxy-2'-oxopentyl)-amino-4-oxopyrimidine (R05048, EC 3.5.4.16). Catalysed by GTP cyclohydrolase IA: folE.
4. 2,5-Diamino-6-(5'-triphosphoryl-3',4'-trihydroxy-2'-oxopentyl)-amino-4-oxopyrimidine <=> 7,8-Dihydroneopterin 3'-triphosphate. 7,8-Dihydroneopterin 3'-triphosphate + H2O <=> 2,5-Diamino-6-(5'-triphosphoryl-3',4'-trihydroxy-2'-oxopentyl)-amino-4-oxopyrimidine (R04639, EC 3.5.4.16). Catalysed by GTP cyclohydrolase IA: folE.
5. 7,8-Dihydroneopterin 3'-triphosphate <=> Dihydroneopterin phosphate. 7,8-Dihydroneopterin 3'-triphosphate + H2O <=> Dihydroneopterin phosphate + Diphosphate (R04638, EC 3.6.1.67). Catalysed by dihydroneopterin triphosphate diphosphatase: nudB (FOB25_21470).
6. Dihydroneopterin phosphate <=> 7,8-Dihydroneopterin. Reaction R04621. No gene is listed for this step.
- Alternative to steps 5-6: 7,8-Dihydroneopterin 3'-triphosphate <=> 7,8-Dihydroneopterin. 7,8-Dihydroneopterin 3'-triphosphate + 3 H2O <=> 7,8-Dihydroneopterin + 3 Orthophosphate (R04620, EC 3.1.3.1). Catalysed by alkaline phosphatase: phoA (FOB25_05910).
7. 7,8-Dihydroneopterin <=> 6-(Hydroxymethyl)-7,8-dihydropterin. 7,8-Dihydroneopterin <=> Glycolaldehyde + 6-(Hydroxymethyl)-7,8-dihydropterin (R03504, EC 4.1.2.25). Catalysed by 7,8-dihydroneopterin aldolase/epimerase/oxygenase: folB (FOB25_14925).
8. 6-(Hydroxymethyl)-7,8-dihydropterin <=> 6-Hydroxymethyl-7,8-dihydropterin diphosphate. ATP + 6-(Hydroxymethyl)-7,8-dihydropterin <=> AMP + 6-Hydroxymethyl-7,8-dihydropterin diphosphate (R03503, EC 2.7.6.3). Catalysed by 2-amino-4-hydroxy-6-hydroxymethyldihydropteridine diphosphokinase: folK (FOB25_06895).
9. From the product of step 7: 6-(Hydroxymethyl)-7,8-dihydropterin <=> Dihydropteroate. 6-(Hydroxymethyl)-7,8-dihydropterin + 4-Aminobenzoate <=> Dihydropteroate + H2O (R03066, EC 2.5.1.15). Catalysed by dihydropteroate synthase: folP (FOB25_14065).
10. From the product of step 8: 6-Hydroxymethyl-7,8-dihydropterin diphosphate <=> Dihydropteroate. 6-Hydroxymethyl-7,8-dihydropterin diphosphate + 4-Aminobenzoate <=> Diphosphate + Dihydropteroate (R03067, EC 2.5.1.15). Catalysed by dihydropteroate synthase: folP.
11. Dihydropteroate <=> Dihydrofolate. ATP + Dihydropteroate + L-Glutamate <=> ADP + Orthophosphate + Dihydrofolate (R02237, EC 6.3.2.12, 6.3.2.17). Catalysed by dihydrofolate synthase / folylpolyglutamate synthase: folC (FOB25_18715).
12. Dihydrofolate <=> Tetrahydrofolate. Tetrahydrofolate + NAD+ <=> Dihydrofolate + NADH + H+ (R00936, EC 1.5.1.3). Catalysed by dihydrofolate reductase: folA (FOB25_07400); dihydromonapterin reductase / dihydrofolate reductase: folM (FOB25_00320). Alternatively: Tetrahydrofolate + NADP+ <=> Dihydrofolate + NADPH + H+ (R00939, EC 1.5.1.3). Catalysed by dihydrofolate reductase: folA; dihydromonapterin reductase / dihydrofolate reductase: folM.

## Citrate cycle (TCA cycle, Krebs cycle) (module M00009, complete in this genome)
1. Acetyl-CoA + Oxaloacetate <=> Citrate. Citrate + CoA <=> Acetyl-CoA + H2O + Oxaloacetate (R00351, EC 2.3.3.1, 2.3.3.5). Catalysed by citrate synthase: FOB25_04145; 2-methylcitrate synthase: prpC (FOB25_06130).
2. Citrate <=> Isocitrate. Citrate <=> cis-Aconitate + H2O (R01325, EC 4.2.1.3). Catalysed by aconitate hydratase: acnA (FOB25_22470); aconitate hydratase 2 / 2-methylisocitrate dehydratase: acnB (FOB25_07025). Then: Isocitrate <=> cis-Aconitate + H2O (R01900, EC 4.2.1.3). Catalysed by aconitate hydratase: acnA; aconitate hydratase 2 / 2-methylisocitrate dehydratase: acnB. Alternatively: Citrate <=> Isocitrate (R01324, EC 4.2.1.3). Catalysed by aconitate hydratase: acnA; aconitate hydratase 2 / 2-methylisocitrate dehydratase: acnB.
3. Isocitrate <=> 2-Oxoglutarate. Isocitrate + NADP+ <=> Oxalosuccinate + NADPH + H+ (R01899, EC 1.1.1.42). Catalysed by isocitrate dehydrogenase: FOB25_01775. Then: Oxalosuccinate <=> 2-Oxoglutarate + CO2 (R00268, EC 1.1.1.42). Catalysed by isocitrate dehydrogenase: FOB25_01775. Alternatively: Isocitrate + NADP+ <=> 2-Oxoglutarate + CO2 + NADPH + H+ (R00267, EC 1.1.1.42). Catalysed by isocitrate dehydrogenase: FOB25_01775.
4. 2-Oxoglutarate + Enzyme N6-(lipoyl)lysine => [Dihydrolipoyllysine-residue succinyltransferase] S-succinyldihydrolipoyllysine. 2-Oxoglutarate + Thiamin diphosphate <=> 3-Carboxy-1-hydroxypropyl-ThPP + CO2 (R00621, EC 1.2.4.2). Catalysed by 2-oxoglutarate dehydrogenase E1 component: sucA (FOB25_04120). Then: 3-Carboxy-1-hydroxypropyl-ThPP + Enzyme N6-(lipoyl)lysine <=> [Dihydrolipoyllysine-residue succinyltransferase] S-succinyldihydrolipoyllysine + Thiamin diphosphate (R03316, EC 1.2.4.2). Catalysed by 2-oxoglutarate dehydrogenase E1 component: sucA. Alternatively: 2-Oxoglutarate + Enzyme N6-(lipoyl)lysine <=> [Dihydrolipoyllysine-residue succinyltransferase] S-succinyldihydrolipoyllysine + CO2 (R01700, EC 1.2.4.2). Catalysed by 2-oxoglutarate dehydrogenase E1 component: sucA.
5. [Dihydrolipoyllysine-residue succinyltransferase] S-succinyldihydrolipoyllysine => Succinyl-CoA + Enzyme N6-(dihydrolipoyl)lysine. Succinyl-CoA + Enzyme N6-(dihydrolipoyl)lysine <=> CoA + [Dihydrolipoyllysine-residue succinyltransferase] S-succinyldihydrolipoyllysine (R02570, EC 2.3.1.61). Catalysed by 2-oxoglutarate dehydrogenase E2 component (dihydrolipoamide succinyltransferase): odhB (FOB25_04115).
6. Enzyme N6-(dihydrolipoyl)lysine <=> Enzyme N6-(lipoyl)lysine. Enzyme N6-(dihydrolipoyl)lysine + NAD+ <=> Enzyme N6-(lipoyl)lysine + NADH + H+ (R07618, EC 1.8.1.4). Catalysed by dihydrolipoyl dehydrogenase: lpdA (FOB25_07050).
7. Succinyl-CoA <=> Succinate. ATP + Succinate + CoA <=> ADP + Orthophosphate + Succinyl-CoA (R00405, EC 6.2.1.5). Catalysed by succinyl-CoA synthetase alpha subunit: sucD (FOB25_04105); succinyl-CoA synthetase beta subunit: sucC (FOB25_04110).
8. Succinate <=> Fumarate. Quinone + Succinate <=> Hydroquinone + Fumarate (R02164, EC 1.3.5.1). Catalysed by succinate dehydrogenase flavoprotein subunit: sdhA (FOB25_04130); succinate dehydrogenase iron-sulfur subunit: FOB25_04125; succinate dehydrogenase cytochrome b subunit: sdhC (FOB25_04140); succinate dehydrogenase membrane anchor subunit: sdhD (FOB25_04135); succinate dehydrogenase flavoprotein subunit: frdA (FOB25_09005); succinate dehydrogenase iron-sulfur subunit: FOB25_09010; succinate dehydrogenase subunit C: frdC (FOB25_09015); succinate dehydrogenase subunit D: frdD (FOB25_09020).
9. Fumarate <=> (S)-Malate. (S)-Malate <=> Fumarate + H2O (R01082, EC 4.2.1.2). Catalysed by fumarate hydratase D: fumD (FOB25_00935); fumarate hydratase, class I: FOB25_00375, FOB25_04040, FOB25_09220; fumarate hydratase, class II: fumC (FOB25_00370).
10. (S)-Malate <=> Oxaloacetate. (S)-Malate + NAD+ <=> Oxaloacetate + NADH + H+ (R00342, EC 1.1.1.37). Catalysed by malate dehydrogenase: mdh (FOB25_13800). Alternatively: (S)-Malate + Quinone <=> Oxaloacetate + Hydroquinone (R00361, EC 1.1.5.4). Catalysed by malate dehydrogenase (quinone): mqo (FOB25_19140).

## De novo purine biosynthesis, PRPP + glutamine => IMP (module M00048, complete in this genome)
1. 5-Phospho-alpha-D-ribose 1-diphosphate + L-Glutamine <=> 5-Phosphoribosylamine. 5-Phosphoribosylamine + Diphosphate + L-Glutamate <=> L-Glutamine + 5-Phospho-alpha-D-ribose 1-diphosphate + H2O (R01072, EC 2.4.2.14). Catalysed by amidophosphoribosyltransferase: purF (FOB25_18730).
2. 5-Phosphoribosylamine <=> 5'-Phosphoribosylglycinamide. ATP + 5-Phosphoribosylamine + Glycine <=> ADP + Orthophosphate + 5'-Phosphoribosylglycinamide (R04144, EC 6.3.4.13). Catalysed by phosphoribosylamine---glycine ligase: purD (FOB25_09910).
3. 5'-Phosphoribosylglycinamide <=> 5'-Phosphoribosyl-N-formylglycinamide. 10-Formyltetrahydrofolate + 5'-Phosphoribosylglycinamide <=> Tetrahydrofolate + 5'-Phosphoribosyl-N-formylglycinamide (R04325, EC 2.1.2.2). Catalysed by phosphoribosylglycinamide formyltransferase 1: purN (FOB25_18000). Alternatively: Formate + ATP + 5'-Phosphoribosylglycinamide <=> ADP + Orthophosphate + 5'-Phosphoribosyl-N-formylglycinamide (R06974, EC 6.3.1.21). Catalysed by phosphoribosylglycinamide formyltransferase 2: purT (FOB25_21545).
4. 5'-Phosphoribosyl-N-formylglycinamide <=> 2-(Formamido)-N1-(5'-phosphoribosyl)acetamidine. ATP + 5'-Phosphoribosyl-N-formylglycinamide + L-Glutamine + H2O <=> ADP + Orthophosphate + 2-(Formamido)-N1-(5'-phosphoribosyl)acetamidine + L-Glutamate (R04463, EC 6.3.5.3). Catalysed by phosphoribosylformylglycinamidine synthase: purL (FOB25_17685).
5. 2-(Formamido)-N1-(5'-phosphoribosyl)acetamidine <=> Aminoimidazole ribotide. ATP + 2-(Formamido)-N1-(5'-phosphoribosyl)acetamidine <=> ADP + Orthophosphate + Aminoimidazole ribotide (R04208, EC 6.3.3.1). Catalysed by phosphoribosylformylglycinamidine cyclo-ligase: purM (FOB25_18005).
6. Aminoimidazole ribotide <=> 5-Carboxyamino-1-(5-phospho-D-ribosyl)imidazole. ATP + Aminoimidazole ribotide + HCO3- <=> ADP + Orthophosphate + 5-Carboxyamino-1-(5-phospho-D-ribosyl)imidazole (R07404, EC 6.3.4.18). Catalysed by 5-(carboxyamino)imidazole ribonucleotide synthase: purK (FOB25_05185).
7. 5-Carboxyamino-1-(5-phospho-D-ribosyl)imidazole <=> 1-(5-Phospho-D-ribosyl)-5-amino-4-imidazolecarboxylate (R07405, EC 5.4.99.18). Catalysed by 5-(carboxyamino)imidazole ribonucleotide mutase: purE (FOB25_05180).
8. 1-(5-Phospho-D-ribosyl)-5-amino-4-imidazolecarboxylate <=> 1-(5'-Phosphoribosyl)-5-amino-4-(N-succinocarboxamide)-imidazole. ATP + 1-(5-Phospho-D-ribosyl)-5-amino-4-imidazolecarboxylate + L-Aspartate <=> ADP + Orthophosphate + 1-(5'-Phosphoribosyl)-5-amino-4-(N-succinocarboxamide)-imidazole (R04591, EC 6.3.2.6). Catalysed by phosphoribosylaminoimidazole-succinocarboxamide synthase: purC (FOB25_18080).
9. 1-(5'-Phosphoribosyl)-5-amino-4-(N-succinocarboxamide)-imidazole <=> 1-(5'-Phosphoribosyl)-5-amino-4-imidazolecarboxamide. 1-(5'-Phosphoribosyl)-5-amino-4-(N-succinocarboxamide)-imidazole <=> Fumarate + 1-(5'-Phosphoribosyl)-5-amino-4-imidazolecarboxamide (R04559, EC 4.3.2.2). Catalysed by adenylosuccinate lyase: purB (FOB25_01805).
